A KEGG organism pathway
Organism: Drosophila arizonae (Eukaryotes > Animals > Insects > Diptera)
The steps and any description are KEGG's general ones. This genome's genes are matched to them by orthology.

Reaction sequence 1
Step 1: Acetyl-[acyl-carrier protein] + Malonyl-[acyl-carrier protein] => Acetoacetyl-[acp]. Acetyl-[acyl-carrier protein] + Malonyl-[acyl-carrier protein] <=> Acetoacetyl-[acp] + CO2 + Acyl-carrier protein (R04355, EC 2.3.1.179, 2.3.1.85). Catalysed by fatty acid synthase, animal type: FASN2 (108610876), FASN1 (108610878), FASN3 (108621673); 3-oxoacyl-[acyl-carrier-protein] synthase II: 108616856.
Step 2: Acetoacetyl-[acp] => (3R)-3-Hydroxybutanoyl-[acyl-carrier protein]. (3R)-3-Hydroxybutanoyl-[acyl-carrier protein] + NADP+ <=> Acetoacetyl-[acp] + NADPH + H+ (R04533, EC 2.3.1.85). Catalysed by fatty acid synthase, animal type: FASN2, FASN1, FASN3.
Step 3: (3R)-3-Hydroxybutanoyl-[acyl-carrier protein] => But-2-enoyl-[acyl-carrier protein]. (3R)-3-Hydroxybutanoyl-[acyl-carrier protein] <=> But-2-enoyl-[acyl-carrier protein] + H2O (R04428, EC 2.3.1.85). Catalysed by fatty acid synthase, animal type: FASN2, FASN1, FASN3.
Step 4: But-2-enoyl-[acyl-carrier protein] => Butyryl-[acp]. Butyryl-[acp] + NADP+ <=> But-2-enoyl-[acyl-carrier protein] + NADPH + H+ (R04430, EC 2.3.1.85). Catalysed by fatty acid synthase, animal type: FASN2, FASN1, FASN3.
Step 5: Butyryl-[acp] + Malonyl-[acyl-carrier protein] => 3-Oxohexanoyl-[acp]. Butyryl-[acp] + Malonyl-[acyl-carrier protein] <=> 3-Oxohexanoyl-[acp] + CO2 + Acyl-carrier protein (R04952, EC 2.3.1.179, 2.3.1.85). Catalysed by fatty acid synthase, animal type: FASN2, FASN1, FASN3; 3-oxoacyl-[acyl-carrier-protein] synthase II: 108616856.
Step 6: 3-Oxohexanoyl-[acp] => (3R)-3-Hydroxyhexanoyl-[acyl-carrier protein]. (3R)-3-Hydroxyhexanoyl-[acyl-carrier protein] + NADP+ <=> 3-Oxohexanoyl-[acp] + NADPH + H+ (R04953, EC 2.3.1.85). Catalysed by fatty acid synthase, animal type: FASN2, FASN1, FASN3.
Step 7: (3R)-3-Hydroxyhexanoyl-[acyl-carrier protein] => trans-Hex-2-enoyl-[acp]. (3R)-3-Hydroxyhexanoyl-[acyl-carrier protein] <=> trans-Hex-2-enoyl-[acp] + H2O (R04954, EC 2.3.1.85). Catalysed by fatty acid synthase, animal type: FASN2, FASN1, FASN3.
Step 8: trans-Hex-2-enoyl-[acp] => Hexanoyl-[acp]. Hexanoyl-[acp] + NADP+ <=> trans-Hex-2-enoyl-[acp] + NADPH + H+ (R04956, EC 2.3.1.85). Catalysed by fatty acid synthase, animal type: FASN2, FASN1, FASN3.
Step 9: Hexanoyl-[acp] + Malonyl-[acyl-carrier protein] => 3-Oxooctanoyl-[acp]. Hexanoyl-[acp] + Malonyl-[acyl-carrier protein] <=> 3-Oxooctanoyl-[acp] + CO2 + Acyl-carrier protein (R04957, EC 2.3.1.179, 2.3.1.85). Catalysed by fatty acid synthase, animal type: FASN2, FASN1, FASN3; 3-oxoacyl-[acyl-carrier-protein] synthase II: 108616856.
Step 10: 3-Oxooctanoyl-[acp] => (3R)-3-Hydroxyoctanoyl-[acyl-carrier protein]. (3R)-3-Hydroxyoctanoyl-[acyl-carrier protein] + NADP+ <=> 3-Oxooctanoyl-[acp] + NADPH + H+ (R04536, EC 2.3.1.85). Catalysed by fatty acid synthase, animal type: FASN2, FASN1, FASN3.
Step 11: (3R)-3-Hydroxyoctanoyl-[acyl-carrier protein] => trans-Oct-2-enoyl-[acp]. (3R)-3-Hydroxyoctanoyl-[acyl-carrier protein] <=> trans-Oct-2-enoyl-[acp] + H2O (R04537, EC 2.3.1.85). Catalysed by fatty acid synthase, animal type: FASN2, FASN1, FASN3.
Step 12: trans-Oct-2-enoyl-[acp] => Octanoyl-[acp]. Octanoyl-[acp] + NADP+ <=> trans-Oct-2-enoyl-[acp] + NADPH + H+ (R04959, EC 2.3.1.85). Catalysed by fatty acid synthase, animal type: FASN2, FASN1, FASN3.
Step 13: Octanoyl-[acp] + Malonyl-[acyl-carrier protein] => 3-Oxodecanoyl-[acp]. Octanoyl-[acp] + Malonyl-[acyl-carrier protein] <=> 3-Oxodecanoyl-[acp] + CO2 + Acyl-carrier protein (R04960, EC 2.3.1.179, 2.3.1.85). Catalysed by fatty acid synthase, animal type: FASN2, FASN1, FASN3; 3-oxoacyl-[acyl-carrier-protein] synthase II: 108616856.
Step 14: 3-Oxodecanoyl-[acp] => (3R)-3-Hydroxydecanoyl-[acyl-carrier protein]. (3R)-3-Hydroxydecanoyl-[acyl-carrier protein] + NADP+ <=> 3-Oxodecanoyl-[acp] + NADPH (R04534, EC 2.3.1.85). Catalysed by fatty acid synthase, animal type: FASN2, FASN1, FASN3.
Step 15: (3R)-3-Hydroxydecanoyl-[acyl-carrier protein] => trans-Dec-2-enoyl-[acp]. (3R)-3-Hydroxydecanoyl-[acyl-carrier protein] <=> trans-Dec-2-enoyl-[acp] + H2O (R04535, EC 2.3.1.85). Catalysed by fatty acid synthase, animal type: FASN2, FASN1, FASN3.
Step 16: trans-Dec-2-enoyl-[acp] => Decanoyl-[acp]. Decanoyl-[acp] + NADP+ <=> trans-Dec-2-enoyl-[acp] + NADPH + H+ (R04962, EC 2.3.1.85). Catalysed by fatty acid synthase, animal type: FASN2, FASN1, FASN3.
Step 17: Decanoyl-[acp] + Malonyl-[acyl-carrier protein] => 3-Oxododecanoyl-[acp]. Decanoyl-[acp] + Malonyl-[acyl-carrier protein] <=> 3-Oxododecanoyl-[acp] + CO2 + Acyl-carrier protein (R04963, EC 2.3.1.179, 2.3.1.85). Catalysed by fatty acid synthase, animal type: FASN2, FASN1, FASN3; 3-oxoacyl-[acyl-carrier-protein] synthase II: 108616856.
Step 18: 3-Oxododecanoyl-[acp] => (3R)-3-Hydroxydodecanoyl-[acyl-carrier protein]. (3R)-3-Hydroxydodecanoyl-[acyl-carrier protein] + NADP+ <=> 3-Oxododecanoyl-[acp] + NADPH + H+ (R04964, EC 2.3.1.85). Catalysed by fatty acid synthase, animal type: FASN2, FASN1, FASN3.
Step 19: (3R)-3-Hydroxydodecanoyl-[acyl-carrier protein] => trans-Dodec-2-enoyl-[acp]. (3R)-3-Hydroxydodecanoyl-[acyl-carrier protein] <=> trans-Dodec-2-enoyl-[acp] + H2O (R04965, EC 2.3.1.85). Catalysed by fatty acid synthase, animal type: FASN2, FASN1, FASN3.
Step 20: trans-Dodec-2-enoyl-[acp] => Dodecanoyl-[acyl-carrier protein]. Dodecanoyl-[acyl-carrier protein] + NADP+ <=> trans-Dodec-2-enoyl-[acp] + NADPH + H+ (R04725, EC 2.3.1.85). Catalysed by fatty acid synthase, animal type: FASN2, FASN1, FASN3.
Step 21: Dodecanoyl-[acyl-carrier protein] + Malonyl-[acyl-carrier protein] => 3-Oxotetradecanoyl-[acp]. Dodecanoyl-[acyl-carrier protein] + Malonyl-[acyl-carrier protein] <=> 3-Oxotetradecanoyl-[acp] + CO2 + Acyl-carrier protein (R04726, EC 2.3.1.179, 2.3.1.85). Catalysed by fatty acid synthase, animal type: FASN2, FASN1, FASN3; 3-oxoacyl-[acyl-carrier-protein] synthase II: 108616856.
Step 22: 3-Oxotetradecanoyl-[acp] => (3R)-3-Hydroxytetradecanoyl-[acyl-carrier protein]. (3R)-3-Hydroxytetradecanoyl-[acyl-carrier protein] + NADP+ <=> 3-Oxotetradecanoyl-[acp] + NADPH + H+ (R04566, EC 2.3.1.85). Catalysed by fatty acid synthase, animal type: FASN2, FASN1, FASN3.
Step 23: (3R)-3-Hydroxytetradecanoyl-[acyl-carrier protein] => trans-Tetradec-2-enoyl-[acp]. (3R)-3-Hydroxytetradecanoyl-[acyl-carrier protein] <=> trans-Tetradec-2-enoyl-[acp] + H2O (R04568, EC 2.3.1.85). Catalysed by fatty acid synthase, animal type: FASN2, FASN1, FASN3.
Step 24: trans-Tetradec-2-enoyl-[acp] => Tetradecanoyl-[acp]. Tetradecanoyl-[acp] + NADP+ <=> trans-Tetradec-2-enoyl-[acp] + NADPH + H+ (R04967, EC 2.3.1.85). Catalysed by fatty acid synthase, animal type: FASN2, FASN1, FASN3.
Step 25: Tetradecanoyl-[acp] + Malonyl-[acyl-carrier protein] => 3-Oxohexadecanoyl-[acp]. Tetradecanoyl-[acp] + Malonyl-[acyl-carrier protein] <=> 3-Oxohexadecanoyl-[acp] + CO2 + Acyl-carrier protein (R04968, EC 2.3.1.179, 2.3.1.85). Catalysed by fatty acid synthase, animal type: FASN2, FASN1, FASN3; 3-oxoacyl-[acyl-carrier-protein] synthase II: 108616856.
Step 26: 3-Oxohexadecanoyl-[acp] => (3R)-3-Hydroxypalmitoyl-[acyl-carrier protein]. (3R)-3-Hydroxypalmitoyl-[acyl-carrier protein] + NADP+ <=> 3-Oxohexadecanoyl-[acp] + NADPH + H+ (R04543, EC 2.3.1.85). Catalysed by fatty acid synthase, animal type: FASN2, FASN1, FASN3.
Step 27: (3R)-3-Hydroxypalmitoyl-[acyl-carrier protein] => trans-Hexadec-2-enoyl-[acp]. (3R)-3-Hydroxypalmitoyl-[acyl-carrier protein] <=> trans-Hexadec-2-enoyl-[acp] + H2O (R04544, EC 2.3.1.85). Catalysed by fatty acid synthase, animal type: FASN2, FASN1, FASN3.
Step 28: trans-Hexadec-2-enoyl-[acp] => Hexadecanoyl-[acp]. Hexadecanoyl-[acp] + NADP+ <=> trans-Hexadec-2-enoyl-[acp] + NADPH + H+ (R04970, EC 2.3.1.85). Catalysed by fatty acid synthase, animal type: FASN2, FASN1, FASN3.

Reaction sequence 2 (genes listed for only part of it)
Step 1: Palmitoyl-CoA => trans-Hexadec-2-enoyl-CoA. Palmitoyl-CoA + FAD <=> trans-Hexadec-2-enoyl-CoA + FADH2 (R01279, EC 1.3.3.6, 1.3.8.7, 1.3.8.9). Catalysed by acyl-CoA oxidase: 108610308, Acox3 (108611812), Acox57D-d (108615533), Acox57D-p (108615534), 108615535, ACOX1 (108617144), 108618669; acyl-CoA dehydrogenase: Mcad (108612852); very long chain acyl-CoA dehydrogenase: Acadvl (108614533).
Step 2: trans-Hexadec-2-enoyl-CoA <=> (S)-3-Hydroxyhexadecanoyl-CoA. (S)-3-Hydroxyhexadecanoyl-CoA <=> trans-Hexadec-2-enoyl-CoA + H2O (R04738, EC 4.2.1.17). Catalysed by enoyl-CoA hydratase: Echs1 (108616337); enoyl-CoA hydratase / long-chain 3-hydroxyacyl-CoA dehydrogenase: Mtpalpha (108610802).
Step 3: (S)-3-Hydroxyhexadecanoyl-CoA <=> 3-Oxopalmitoyl-CoA. (S)-3-Hydroxyhexadecanoyl-CoA + NAD+ <=> 3-Oxopalmitoyl-CoA + NADH + H+ (R04737, EC 1.1.1.211). Catalysed by enoyl-CoA hydratase / long-chain 3-hydroxyacyl-CoA dehydrogenase: Mtpalpha.
Step 4: 3-Oxopalmitoyl-CoA <=> Tetradecanoyl-CoA + Acetyl-CoA. Tetradecanoyl-CoA + Acetyl-CoA <=> CoA + 3-Oxopalmitoyl-CoA (R03991, EC 2.3.1.16). Catalysed by acetyl-CoA acyltransferase 2: yip2 (108611047); acetyl-CoA acyltransferase: Mtpbeta (108616638).
Step 5: Tetradecanoyl-CoA => trans-Tetradec-2-enoyl-CoA. Tetradecanoyl-CoA + FAD <=> trans-Tetradec-2-enoyl-CoA + FADH2 (R03990, EC 1.3.3.6, 1.3.8.7, 1.3.8.9). Catalysed by acyl-CoA oxidase: 108610308, Acox3, Acox57D-d, Acox57D-p, 108615535, ACOX1, 108618669; acyl-CoA dehydrogenase: Mcad; very long chain acyl-CoA dehydrogenase: Acadvl.
Step 6: trans-Tetradec-2-enoyl-CoA <=> (S)-3-Hydroxytetradecanoyl-CoA. (S)-3-Hydroxytetradecanoyl-CoA <=> trans-Tetradec-2-enoyl-CoA + H2O (R04740, EC 4.2.1.17). Catalysed by enoyl-CoA hydratase: Echs1; enoyl-CoA hydratase / long-chain 3-hydroxyacyl-CoA dehydrogenase: Mtpalpha.
Step 7: (S)-3-Hydroxytetradecanoyl-CoA <=> 3-Oxotetradecanoyl-CoA. (S)-3-Hydroxytetradecanoyl-CoA + NAD+ <=> 3-Oxotetradecanoyl-CoA + NADH (R04739, EC 1.1.1.211). Catalysed by enoyl-CoA hydratase / long-chain 3-hydroxyacyl-CoA dehydrogenase: Mtpalpha.
Step 8: 3-Oxotetradecanoyl-CoA <=> Lauroyl-CoA + Acetyl-CoA. Lauroyl-CoA + Acetyl-CoA <=> CoA + 3-Oxotetradecanoyl-CoA (R03858, EC 2.3.1.16). Catalysed by acetyl-CoA acyltransferase 2: yip2; acetyl-CoA acyltransferase: Mtpbeta.
Step 9: Lauroyl-CoA => 2-trans-Dodecenoyl-CoA. Lauroyl-CoA + FAD <=> 2-trans-Dodecenoyl-CoA + FADH2 (R03857, EC 1.3.3.6, 1.3.8.7). Catalysed by acyl-CoA oxidase: 108610308, Acox3, Acox57D-d, Acox57D-p, 108615535, ACOX1, 108618669; acyl-CoA dehydrogenase: Mcad.
Step 10: 2-trans-Dodecenoyl-CoA <=> (S)-3-Hydroxydodecanoyl-CoA. (S)-3-Hydroxydodecanoyl-CoA <=> 2-trans-Dodecenoyl-CoA + H2O (R04170, EC 4.2.1.17). Catalysed by enoyl-CoA hydratase: Echs1; enoyl-CoA hydratase / long-chain 3-hydroxyacyl-CoA dehydrogenase: Mtpalpha.
Step 11: (S)-3-Hydroxydodecanoyl-CoA <=> 3-Oxododecanoyl-CoA. (S)-3-Hydroxydodecanoyl-CoA + NAD+ <=> 3-Oxododecanoyl-CoA + NADH + H+ (R04741, EC 1.1.1.211). Catalysed by enoyl-CoA hydratase / long-chain 3-hydroxyacyl-CoA dehydrogenase: Mtpalpha.
Step 12: 3-Oxododecanoyl-CoA <=> Decanoyl-CoA + Acetyl-CoA. Decanoyl-CoA + Acetyl-CoA <=> CoA + 3-Oxododecanoyl-CoA (R04742, EC 2.3.1.16). Catalysed by acetyl-CoA acyltransferase 2: yip2; acetyl-CoA acyltransferase: Mtpbeta.
Step 13: Decanoyl-CoA => trans-Dec-2-enoyl-CoA. Decanoyl-CoA + FAD <=> trans-Dec-2-enoyl-CoA + FADH2 (R04754, EC 1.3.3.6, 1.3.8.7). Catalysed by acyl-CoA oxidase: 108610308, Acox3, Acox57D-d, Acox57D-p, 108615535, ACOX1, 108618669; acyl-CoA dehydrogenase: Mcad.
Step 14: trans-Dec-2-enoyl-CoA <=> (S)-Hydroxydecanoyl-CoA. (S)-Hydroxydecanoyl-CoA <=> trans-Dec-2-enoyl-CoA + H2O (R04744, EC 4.2.1.17). Catalysed by enoyl-CoA hydratase: Echs1; enoyl-CoA hydratase / long-chain 3-hydroxyacyl-CoA dehydrogenase: Mtpalpha.
Step 15: (S)-Hydroxydecanoyl-CoA <=> 3-Oxodecanoyl-CoA. (S)-Hydroxydecanoyl-CoA + NAD+ <=> 3-Oxodecanoyl-CoA + NADH + H+ (R04743, EC 1.1.1.211). Catalysed by enoyl-CoA hydratase / long-chain 3-hydroxyacyl-CoA dehydrogenase: Mtpalpha.
Step 16: 3-Oxodecanoyl-CoA <=> Octanoyl-CoA + Acetyl-CoA. Octanoyl-CoA + Acetyl-CoA <=> CoA + 3-Oxodecanoyl-CoA (R03778, EC 2.3.1.16). Catalysed by acetyl-CoA acyltransferase 2: yip2; acetyl-CoA acyltransferase: Mtpbeta.
Step 17: Octanoyl-CoA => trans-Oct-2-enoyl-CoA. Octanoyl-CoA + FAD <=> trans-Oct-2-enoyl-CoA + FADH2 (R03777, EC 1.3.3.6, 1.3.8.7). Catalysed by acyl-CoA oxidase: 108610308, Acox3, Acox57D-d, Acox57D-p, 108615535, ACOX1, 108618669; acyl-CoA dehydrogenase: Mcad.
Step 18: trans-Oct-2-enoyl-CoA <=> (S)-3-Hydroxyoctanoyl-CoA. (S)-3-Hydroxyoctanoyl-CoA <=> trans-Oct-2-enoyl-CoA + H2O (R04746, EC 4.2.1.17). Catalysed by enoyl-CoA hydratase: Echs1; enoyl-CoA hydratase / long-chain 3-hydroxyacyl-CoA dehydrogenase: Mtpalpha.
Step 19: (S)-3-Hydroxyoctanoyl-CoA <=> 3-Oxooctanoyl-CoA. (S)-3-Hydroxyoctanoyl-CoA + NAD+ <=> 3-Oxooctanoyl-CoA + NADH + H+ (R04745, EC 1.1.1.211). Catalysed by enoyl-CoA hydratase / long-chain 3-hydroxyacyl-CoA dehydrogenase: Mtpalpha.
Step 20: 3-Oxooctanoyl-CoA <=> Hexanoyl-CoA + Acetyl-CoA. Hexanoyl-CoA + Acetyl-CoA <=> CoA + 3-Oxooctanoyl-CoA (R04747, EC 2.3.1.16). Catalysed by acetyl-CoA acyltransferase 2: yip2; acetyl-CoA acyltransferase: Mtpbeta.
Step 21: Hexanoyl-CoA => trans-Hex-2-enoyl-CoA. Hexanoyl-CoA + FAD <=> trans-Hex-2-enoyl-CoA + FADH2 (R04751, EC 1.3.3.6, 1.3.8.1, 1.3.8.7). Catalysed by acyl-CoA oxidase: 108610308, Acox3, Acox57D-d, Acox57D-p, 108615535, ACOX1, 108618669; butyryl-CoA dehydrogenase: 108608621, Arc42 (108614461); acyl-CoA dehydrogenase: Mcad.
Step 22: trans-Hex-2-enoyl-CoA <=> (S)-Hydroxyhexanoyl-CoA. (S)-Hydroxyhexanoyl-CoA <=> trans-Hex-2-enoyl-CoA + H2O (R04749, EC 4.2.1.17). Catalysed by enoyl-CoA hydratase: Echs1; enoyl-CoA hydratase / long-chain 3-hydroxyacyl-CoA dehydrogenase: Mtpalpha.
Step 23: (S)-Hydroxyhexanoyl-CoA <=> 3-Oxohexanoyl-CoA. (S)-Hydroxyhexanoyl-CoA + NAD+ <=> 3-Oxohexanoyl-CoA + NADH + H+ (R04748, EC 1.1.1.211). Catalysed by enoyl-CoA hydratase / long-chain 3-hydroxyacyl-CoA dehydrogenase: Mtpalpha.
Step 24: 3-Oxohexanoyl-CoA <=> Butanoyl-CoA + Acetyl-CoA. Acetyl-CoA + Butanoyl-CoA <=> CoA + 3-Oxohexanoyl-CoA (R01177, EC 2.3.1.16, 2.3.1.9). Catalysed by acetyl-CoA C-acetyltransferase: Acat2 (108613855), Acat1 (108618284); acetyl-CoA acyltransferase 2: yip2; acetyl-CoA acyltransferase: Mtpbeta.
Step 25: Butanoyl-CoA <=> Crotonoyl-CoA. Butanoyl-CoA + FAD <=> FADH2 + Crotonoyl-CoA (R01175, EC 1.3.3.6, 1.3.8.1, 1.3.8.7). Catalysed by acyl-CoA oxidase: 108610308, Acox3, Acox57D-d, Acox57D-p, 108615535, ACOX1, 108618669; butyryl-CoA dehydrogenase: 108608621, Arc42; acyl-CoA dehydrogenase: Mcad.
Step 26: Crotonoyl-CoA <=> (S)-3-Hydroxybutanoyl-CoA. (S)-3-Hydroxybutanoyl-CoA <=> Crotonoyl-CoA + H2O (R03026, EC 4.2.1.17). Catalysed by enoyl-CoA hydratase: Echs1; enoyl-CoA hydratase / long-chain 3-hydroxyacyl-CoA dehydrogenase: Mtpalpha.
Step 27: (S)-3-Hydroxybutanoyl-CoA <=> Acetoacetyl-CoA. Reaction R01975. No gene is listed for this step.
Step 28: Acetoacetyl-CoA <=> Acetyl-CoA. 2 Acetyl-CoA <=> CoA + Acetoacetyl-CoA (R00238, EC 2.3.1.16, 2.3.1.9). Catalysed by acetyl-CoA C-acetyltransferase: Acat2, Acat1; acetyl-CoA acyltransferase 2: yip2; acetyl-CoA acyltransferase: Mtpbeta.

Reaction sequence 3
Step 1: (6Z,9Z,12Z,15Z,18Z,21Z)-Tetracosahexaenoyl-CoA => (2E,6Z,9Z,12Z,15Z,18Z,21Z)-Tetracosaheptaenoyl-CoA. (6Z,9Z,12Z,15Z,18Z,21Z)-Tetracosahexaenoyl-CoA + Oxygen <=> (2E,6Z,9Z,12Z,15Z,18Z,21Z)-Tetracosaheptaenoyl-CoA + Hydrogen peroxide (R07934, EC 1.3.3.6). Catalysed by acyl-CoA oxidase: 108610308, Acox3, Acox57D-d, Acox57D-p, 108615535, ACOX1, 108618669.
Step 2: (2E,6Z,9Z,12Z,15Z,18Z,21Z)-Tetracosaheptaenoyl-CoA => (3R,6Z,9Z,12Z,15Z,18Z,21Z)-3-Hydroxytetracosahexaenoyl-CoA. (3R,6Z,9Z,12Z,15Z,18Z,21Z)-3-Hydroxytetracosahexaenoyl-CoA <=> (2E,6Z,9Z,12Z,15Z,18Z,21Z)-Tetracosaheptaenoyl-CoA + H2O (R07935, EC 4.2.1.119). Catalysed by (3R)-3-hydroxyacyl-CoA dehydrogenase / 3a,7a,12a-trihydroxy-5b-cholest-24-enoyl-CoA hydratase / enoyl-CoA hydratase 2: Mfe2 (108619615).
Step 3: (3R,6Z,9Z,12Z,15Z,18Z,21Z)-3-Hydroxytetracosahexaenoyl-CoA => (6Z,9Z,12Z,15Z,18Z,21Z)-3-Oxotetracosahexaenoyl-CoA. (3R,6Z,9Z,12Z,15Z,18Z,21Z)-3-Hydroxytetracosahexaenoyl-CoA + NAD+ <=> (6Z,9Z,12Z,15Z,18Z,21Z)-3-Oxotetracosahexaenoyl-CoA + NADH + H+ (R07936, EC 1.1.1.-). Catalysed by (3R)-3-hydroxyacyl-CoA dehydrogenase / 3a,7a,12a-trihydroxy-5b-cholest-24-enoyl-CoA hydratase / enoyl-CoA hydratase 2: Mfe2.
Step 4: (6Z,9Z,12Z,15Z,18Z,21Z)-3-Oxotetracosahexaenoyl-CoA => (4Z,7Z,10Z,13Z,16Z,19Z)-Docosahexaenoyl-CoA. (4Z,7Z,10Z,13Z,16Z,19Z)-Docosahexaenoyl-CoA + Acetyl-CoA <=> CoA + (6Z,9Z,12Z,15Z,18Z,21Z)-3-Oxotetracosahexaenoyl-CoA (R07937, EC 2.3.1.176). Catalysed by sterol carrier protein 2: ScpX (108610959), 108610962.
Step 5: New starting compound: (6Z,9Z,12Z,15Z,18Z)-Tetracosapentaenoyl-CoA => (2E,6Z,9Z,12Z,15Z,18Z)-Tetracosahexaenoyl-CoA. (6Z,9Z,12Z,15Z,18Z)-Tetracosapentaenoyl-CoA + Oxygen <=> (2E,6Z,9Z,12Z,15Z,18Z)-Tetracosahexaenoyl-CoA + Hydrogen peroxide (R07950, EC 1.3.3.6). Catalysed by acyl-CoA oxidase: 108610308, Acox3, Acox57D-d, Acox57D-p, 108615535, ACOX1, 108618669.
Step 6: (2E,6Z,9Z,12Z,15Z,18Z)-Tetracosahexaenoyl-CoA => (3R,6Z,9Z,12Z,15Z,18Z)-3-Hydroxytetracosapentaenoyl-CoA. (3R,6Z,9Z,12Z,15Z,18Z)-3-Hydroxytetracosapentaenoyl-CoA <=> (2E,6Z,9Z,12Z,15Z,18Z)-Tetracosahexaenoyl-CoA + H2O (R07951, EC 4.2.1.119). Catalysed by (3R)-3-hydroxyacyl-CoA dehydrogenase / 3a,7a,12a-trihydroxy-5b-cholest-24-enoyl-CoA hydratase / enoyl-CoA hydratase 2: Mfe2.
Step 7: (3R,6Z,9Z,12Z,15Z,18Z)-3-Hydroxytetracosapentaenoyl-CoA => (6Z,9Z,12Z,15Z,18Z)-3-Oxotetracosapentaenoyl-CoA. (3R,6Z,9Z,12Z,15Z,18Z)-3-Hydroxytetracosapentaenoyl-CoA + NAD+ <=> (6Z,9Z,12Z,15Z,18Z)-3-Oxotetracosapentaenoyl-CoA + NADH + H+ (R07952, EC 1.1.1.-). Catalysed by (3R)-3-hydroxyacyl-CoA dehydrogenase / 3a,7a,12a-trihydroxy-5b-cholest-24-enoyl-CoA hydratase / enoyl-CoA hydratase 2: Mfe2.
Step 8: (6Z,9Z,12Z,15Z,18Z)-3-Oxotetracosapentaenoyl-CoA => (4Z,7Z,10Z,13Z,16Z)-Docosapentaenoyl-CoA. (4Z,7Z,10Z,13Z,16Z)-Docosapentaenoyl-CoA + Acetyl-CoA <=> CoA + (6Z,9Z,12Z,15Z,18Z)-3-Oxotetracosapentaenoyl-CoA (R07953, EC 2.3.1.176). Catalysed by sterol carrier protein 2: ScpX, 108610962.

Reaction sequence 4
Step 1: Acetyl-CoA => Malonyl-CoA. ATP + Acetyl-CoA + HCO3- <=> ADP + Orthophosphate + Malonyl-CoA (R00742, EC 6.4.1.2). Catalysed by acetyl-CoA carboxylase / biotin carboxylase 1: ACC (108616607).
Step 2: Malonyl-CoA => Malonyl-[acyl-carrier protein]. Malonyl-CoA + Acyl-carrier protein <=> CoA + Malonyl-[acyl-carrier protein] (R01626, EC 2.3.1.39, 2.3.1.85). Catalysed by [acyl-carrier-protein] S-malonyltransferase: beg (108612503); fatty acid synthase, animal type: FASN2, FASN1, FASN3.
Step 3: From the substrate of step 1: Acetyl-CoA => Acetyl-[acyl-carrier protein]. Acetyl-CoA + Acyl-carrier protein <=> CoA + Acetyl-[acyl-carrier protein] (R01624, EC 2.3.1.85). Catalysed by fatty acid synthase, animal type: FASN2, FASN1, FASN3.
Step 4: Acetyl-[acyl-carrier protein] + Malonyl-[acyl-carrier protein] => Acetoacetyl-[acp]. Reaction R04355 (FASN2, FASN1, FASN3, 108616856), as in step 1 of reaction sequence 1.

Further reactions
* Hexadecanoic acid => Palmitoyl-CoA. ATP + Hexadecanoic acid + CoA <=> AMP + Palmitoyl-CoA + Diphosphate (R01280, EC 6.2.1.3). Catalysed by long-chain-fatty-acid---CoA ligase: 108612354, Acsl (108616938); long-chain-fatty-acid---CoA ligase: bgm (108611702), hll (108611874).
* Hexadecanoyl-[acp] => Hexadecanoic acid. Hexadecanoyl-[acp] + H2O <=> Acyl-carrier protein + Hexadecanoic acid (R01706, EC 2.3.1.85). Catalysed by fatty acid synthase, animal type: FASN2, FASN1, FASN3.
* Hexadecanoyl-[acp] => 3-Oxostearoyl-[acp]. Hexadecanoyl-[acp] + Malonyl-[acyl-carrier protein] <=> 3-Oxostearoyl-[acp] + Acyl-carrier protein + CO2 (R07762, EC 2.3.1.179, 2.3.1.199). Catalysed by 3-oxoacyl-[acyl-carrier-protein] synthase II: 108616856; elongation of very long chain fatty acids protein 6: Baldspot (108613388).
* Palmitoyl-CoA => Hexadecanoic acid. Palmitoyl-CoA + H2O <=> CoA + Hexadecanoic acid (R01274, EC 3.1.2.22). Catalysed by palmitoyl-protein thioesterase: Ppt2 (108611339), Ppt1 (108619558).
* Palmitoyl-CoA => 3-Oxostearoyl-CoA. Malonyl-CoA + Palmitoyl-CoA <=> 3-Oxostearoyl-CoA + CoA + CO2 (R07758, EC 2.3.1.199). Catalysed by elongation of very long chain fatty acids protein 6: Baldspot.
* 3-Oxostearoyl-CoA => 3-Hydroxyoctadecanoyl-CoA. 3-Oxostearoyl-CoA + NADPH + H+ <=> 3-Hydroxyoctadecanoyl-CoA + NADP+ (R07759, EC 1.1.1.330). Catalysed by 17beta-estradiol 17-dehydrogenase / very-long-chain 3-oxoacyl-CoA reductase: spidey (108618449).
* 3-Hydroxyoctadecanoyl-CoA => (2E)-Octadecenoyl-CoA. 3-Hydroxyoctadecanoyl-CoA <=> (2E)-Octadecenoyl-CoA + H2O (R07760, EC 4.2.1.134). Catalysed by very-long-chain (3R)-3-hydroxyacyl-CoA dehydratase: Hacd2 (108610209), Hacd1 (108611759).
* (2E)-Octadecenoyl-CoA => Stearoyl-CoA. (2E)-Octadecenoyl-CoA + NADPH + H+ <=> Stearoyl-CoA + NADP+ (R07761, EC 1.3.1.93). Catalysed by very-long-chain enoyl-CoA reductase: Sc2 (108613041).
* Links Stearoyl-CoA and Oleoyl-CoA. Stearoyl-CoA + 2 Ferrocytochrome b5 + Oxygen + 2 H+ <=> Oleoyl-CoA + 2 Ferricytochrome b5 + 2 H2O (R02222, EC 1.14.19.1). Catalysed by stearoyl-CoA desaturase (Delta-9 desaturase): Desat1 (108621156), 108621157, 108621179, 108621180, 108621182, 108621183.
* L-Palmitoylcarnitine => Palmitoyl-CoA. Palmitoyl-CoA + L-Carnitine <=> CoA + L-Palmitoylcarnitine (R01923, EC 2.3.1.21). Catalysed by carnitine O-palmitoyltransferase 1, liver isoform: whd (108615268); carnitine O-palmitoyltransferase 2: CPT2 (108614616).
* Malonate => Malonyl-CoA. ATP + Malonate + CoA <=> AMP + Diphosphate + Malonyl-CoA (R12300, EC 6.2.1.76, 6.2.1.-). Catalysed by malonyl-CoA/methylmalonyl-CoA synthetase: Acsf3 (108620017).

Other genes on the map
* 108616586: elongation of very long chain fatty acids protein AAEL008004 [K10247; EC 2.3.1.199]
* 108608759: elongation of very long chain fatty acids protein AAEL008004-like [K10249; EC 2.3.1.199]
* 108612257: elongation of very long chain fatty acids protein 4-like [K10249; EC 2.3.1.199]
* sit (108608944): elongation of very long chain fatty acids protein 7 [K10250; EC 2.3.1.199]
* 108609025: elongation of very long chain fatty acids protein 7 [K10250; EC 2.3.1.199]
* 108616687: elongation of very long chain fatty acids protein AAEL008004 isoform X1 [K10250; EC 2.3.1.199]
* 108616705: elongation of very long chain fatty acids protein AAEL008004 [K10250; EC 2.3.1.199]
* Elovl7 (108616715): elongation of very long chain fatty acids protein AAEL008004 isoform X1 [K10250; EC 2.3.1.199]
* 108620169: estradiol 17-beta-dehydrogenase 8 [K13370; EC 1.1.1.62, 1.1.1.239]

The pathway described above: Fatty acid metabolism - Drosophila arizonae
KEGG pathway daz01212
Class: Pathway map

Modules complete in this genome
* beta-Oxidation, acyl-CoA synthesis (M00086)
* Fatty acid elongation in endoplasmic reticulum (M00415)
* Fatty acid biosynthesis, initiation (M00082)
* Fatty acid biosynthesis, elongation (M00083)
* beta-Oxidation (M00087)
* beta-Oxidation, peroxisome, VLCFA (M00861)
